Croceibacter_0 (cgj-tang/MAMBO_MCMC_run): Peptidoglycan biosynthesis
Organism: an organism or community that the file does not name
5 reactions and 3 genes.
The model file names no subsystems; reactions are grouped by the subsystem or pathway that their identifiers have in BiGG, VMH, KEGG or MetaCyc, so a group may be only a fragment of its pathway.

reaction | equation | compartment | EC | gene rule | PMID
rxn03901_c0: Undecaprenyl-diphosphate phosphohydrolase | H2O + Bactoprenyl diphosphate -> Phosphate + H+ + Undecaprenylphosphate | cytosol_0 | 3.6.1.27 | kb|g.381.peg.2173 | -
rxn03904_c0: UDPMurAc(oyl-L-Ala-D-gamma-Glu-L-Lys-D-Ala-D-Ala):undecaprenyl- | Undecaprenylphosphate + UDP-N-acetylmuramoyl-L-alanyl-D-glutamyl-6-carboxy-L-lysyl-D-alanyl- D-alanine <-> UMP + Undecaprenyl-diphospho-N-acetylmuramoyl-L-alanyl-D-glutamyl-meso-2-6-diaminopimeloyl-D-alanyl-D-alanine | cytosol_0 | 2.7.8.13 | kb|g.381.peg.961 | -
rxn03903_c0: UDPMurAc(oyl-L-Ala-D-gamma-Glu-L-Lys-D-Ala-D-Ala):undecaprenyl- | Undecaprenylphosphate + UDPMurAc(oyl-L-Ala-D-gamma-Glu-L-Lys-D-Ala-D-Ala) <-> UMP + MurAc(oyl-L-Ala-D-gamma-Glu-L-Lys-D-Ala-D-Ala)-diphospho- undecaprenol | cytosol_0 | 2.7.8.13 | kb|g.381.peg.961 | -
rxn03933_c0: UDP-N-acetylglucosamine-N-acetylmuramyl-(pentapeptide)pyrophosphoryl-undecaprenol N-acetylglucosamine transferase | UDP-N-acetylglucosamine + MurAc(oyl-L-Ala-D-gamma-Glu-L-Lys-D-Ala-D-Ala)-diphospho- undecaprenol <-> UDP + Undecaprenyl-diphospho-N-acetylmuramoyl-(N-acetylglucosamine)-L-alanyl-gamma-D-glutamyl-L-lysyl-D-alanyl-D-alanine | cytosol_0 | 2.4.1.227 | kb|g.381.peg.716 | -
rxn03408_c0: UDP-N-acetylglucosamine-N-acetylmuramyl-(pentapeptide)pyrophosphoryl-undecaprenol N-acetylglucosamine transferase | UDP-N-acetylglucosamine + Undecaprenyl-diphospho-N-acetylmuramoyl-L-alanyl-D-glutamyl-meso-2-6-diaminopimeloyl-D-alanyl-D-alanine <-> UDP + Undecaprenyl-diphospho-N-acetylmuramoyl--N-acetylglucosamine-L-ala-D-glu-meso-2-6-diaminopimeloyl-D-ala-D-ala | cytosol_0 | 2.4.1.227 | kb|g.381.peg.716 | -